pfal_PDHapi_KO (Chenmengpin/computational-biology): Inositol Metabolism
Organism: Plasmodium falciparum 3D7
22 reactions and 12 genes.

1. 1D-myo-inositol-3-phosphatelyase(isomerizing) (MI3PS), EC 5.5.1.4
   D-Glucose6-phosphate <=> 1D-myo-Inositol3-phosphate  (cytosol)
   Genes: INO1

2. myo-inositol3-phosphatase (MI3PP), EC 3.1.3.25
   H2O + 1D-myo-Inositol3-phosphate => myo-Inositol + Phosphate  (cytosol)
   Genes: PF3D7_0802500 or PF3D7_0705500

3. phosphatidylinositolsynthase(plasmodium,C16:0,C16:0) (CDIPTr_16_0_16_0)
   CDPdiacylglycerol(plasmodium,C16:0,C16:0) + myo-Inositol <=> CMP + H+ + phosphatidylinositol(plasmodium,C16:0,C16:0)  (cytosol)
   Genes: PIS

4. phosphatidylinositolsynthase(plasmodium,C16:0,C18:0) (CDIPTr_16_0_18_0)
   CDPdiacylglycerol(plasmodium,C16:0,C18:0) + myo-Inositol <=> CMP + H+ + phosphatidylinositol(plasmodium,C16:0,C18:0)  (cytosol)
   Genes: PIS

5. phosphatidylinositolsynthase(plasmodium,C16:0,C18:1) (CDIPTr_16_0_18_1)
   CDPdiacylglycerol(plasmodium,C16:0,C18:1) + myo-Inositol <=> CMP + H+ + phosphatidylinositol(plasmodium,C16:0,C18:1)  (cytosol)
   Genes: PIS

6. phosphatidylinositol4-kinase(C16:0,C18:1) (PIK4_16_0_18_1)
   ATP + phosphatidylinositol(plasmodium,C16:0,C18:1) => ADP + H+ + 1-Phosphatidyl-1D-myo-inositol4-phosphate(plasmodium,C16:0,C18:1)  (cytosol)
   Genes: (PI4KB) or (PF3D7_0419900) or (PF3D7_0311300)

7. phosphatidylinositol4-phosphate5-kinase(C16:0,C18:1) (PI4P5K_16_0_18_1)
   ATP + 1-Phosphatidyl-1D-myo-inositol4-phosphate(plasmodium,C16:0,C18:1) => ADP + H+ + phosphatidylinositol4,5-bisphosphate(plasmodium,C16:0,C18:1)  (cytosol)
   Genes: (PIP5K) or (PF3D7_1129600) or (MORN1)

8. phosphatidylinositol4,5-bisphosphatephospholipaseC(C16:0,C18:1) (PI45PLC_16_0_18_1)
   H2O + phosphatidylinositol4,5-bisphosphate(plasmodium,C16:0,C18:1) => diacylglycerol(plasmodium,C16:0,C18:1) + H+ + 1D-myo-Inositol1,4,5-trisphosphate  (cytosol)
   Genes: PI-PLC

9. phosphatidylinositol3-phosphate4-kinase(C16:0,C18:1) (PI3P4K_16_0_18_1_EC_2_7_1_137)
   ATP + 1-Phosphatidyl-1D-myo-inositol4-phosphate(plasmodium,C16:0,C18:1) => phosphatidylinositol3,4-bisphosphate(plasmodium,C16:0,C18:1) + ADP + H+  (cytosol)
   Genes: (PI3K) or (PF3D7_0311300)

10. phosphatidylinositol3,4,5triphosphate(C16:0,C18:1) (PI34P5K_16_0_18_1)
   phosphatidylinositol3,4-bisphosphate(plasmodium,C16:0,C18:1) + ATP => phosphatidylinositol3,4,5-trisphosphate(plasmodium,C16:0,C18:1) + ADP + H+  (cytosol)
   Genes: (PI3K) or (PF3D7_0311300)

11. phosphatidylinositol3-kinase(C16:0,C18:1) (PIK3_16_0_18_1)
   ATP + phosphatidylinositol(plasmodium,C16:0,C18:1) => 1-Phosphatidyl-1D-myo-inositol3-phosphate(plasmodium,C16:0,C18:1) + ADP + H+  (cytosol)
   Genes: (PI3K) or (PF3D7_0311300)

12. phosphatidylinositol3-phosphate5-kinase(C16:0,C18:1)EC.2.7.1.68 (PI3P4K_16_0_18_1_EC_2_7_1_68)
   1-Phosphatidyl-1D-myo-inositol3-phosphate(plasmodium,C16:0,C18:1) + ATP => phosphatidylinositol3,4-bisphosphate(plasmodium,C16:0,C18:1) + ADP + H+  (cytosol)
   Genes: (PIP5K) or (PF3D7_1129600) or (MORN1)

13. phosphatidylinositolsynthase(plasmodium,C18:0,C18:0) (CDIPTr_18_0_18_0)
   CDPdiacylglycerol(plasmodium,C18:0,C18:0) + myo-Inositol <=> CMP + H+ + phosphatidylinositol(plasmodium,C18:0,C18:0)  (cytosol)
   Genes: PIS

14. phosphatidylinositolsynthase(plasmodium,C18:0,C18:1) (CDIPTr_18_0_18_1)
   CDPdiacylglycerol(plasmodium,C18:0,C18:1) + myo-Inositol <=> CMP + H+ + phosphatidylinositol(plasmodium,C18:0,C18:1)  (cytosol)
   Genes: PIS

15. phosphatidylinositol4-kinase(C18:0,C18:1) (PIK4_18_0_18_1)
   ATP + phosphatidylinositol(plasmodium,C18:0,C18:1) => ADP + H+ + 1-Phosphatidyl-1D-myo-inositol4-phosphate(plasmodium,C18:0,C18:1)  (cytosol)
   Genes: (PF3D7_0419900) or (PI4KB) or (PF3D7_0311300)

16. phosphatidylinositol4-phosphate5-kinase(C18:0,C18:1) (PI4P5K_18_0_18_1)
   ATP + 1-Phosphatidyl-1D-myo-inositol4-phosphate(plasmodium,C18:0,C18:1) => ADP + H+ + phosphatidylinositol4,5-bisphosphate(plasmodium,C18:0,C18:1)  (cytosol)
   Genes: (PIP5K) or (PF3D7_1129600) or (MORN1)

17. phosphatidylinositol4,5-bisphosphatephospholipaseC(C18:0,C18:1) (PI45PLC_18_0_18_1)
   H2O + phosphatidylinositol4,5-bisphosphate(plasmodium,C18:0,C18:1) => diacylglycerol(plasmodium,C18:0,C18:1) + H+ + 1D-myo-Inositol1,4,5-trisphosphate  (cytosol)
   Genes: PI-PLC

18. phosphatidylinositol3-phosphate4-kinase(C18:0,C18:1) (PI3P4K_18_0_18_1_EC_2_7_1_137)
   ATP + 1-Phosphatidyl-1D-myo-inositol4-phosphate(plasmodium,C18:0,C18:1) => phosphatidylinositol3,4-bisphosphate(plasmodium,C18:0,C18:1) + ADP + H+  (cytosol)
   Genes: (PI3K) or (PF3D7_0311300)

19. phosphatidylinositol3,4,5triphosphate(C18:0,C18:1) (PI34P5K_18_0_18_1)
   phosphatidylinositol3,4-bisphosphate(plasmodium,C18:0,C18:1) + ATP => phosphatidylinositol3,4,5-trisphosphate(plasmodium,C18:0,C18:1) + ADP + H+  (cytosol)
   Genes: (PI3K) or (PF3D7_0311300)

20. phosphatidylinositol3-kinase(C18:0,C18:1) (PIK3_18_0_18_1)
   ATP + phosphatidylinositol(plasmodium,C18:0,C18:1) => 1-Phosphatidyl-1D-myo-inositol3-phosphate(plasmodium,C18:0,C18:1) + ADP + H+  (cytosol)
   Genes: (PI3K) or (PF3D7_0311300)

21. phosphatidylinositol3-phosphate5-kinase(C18:0,C18:1) (PI3P4K_18_0_18_1_EC_2_7_1_68)
   1-Phosphatidyl-1D-myo-inositol3-phosphate(plasmodium,C18:0,C18:1) + ATP => phosphatidylinositol3,4-bisphosphate(plasmodium,C18:0,C18:1) + ADP + H+  (cytosol)
   Genes: (PIP5K) or (PF3D7_1129600) or (MORN1)

22. phosphatidylinositolsynthase(plasmodium,C18:1,C18:1) (CDIPTr_18_1_18_1)
   CDPdiacylglycerol(plasmodium,C18:1,C18:1) + myo-Inositol <=> CMP + H+ + phosphatidylinositol(plasmodium,C18:1,C18:1)  (cytosol)
   Genes: PIS

Genes: PIS, PF3D7_0802500, PF3D7_0705500, INO1, PI-PLC, PIP5K, PF3D7_1129600, MORN1, PI4KB, PF3D7_0419900, PF3D7_0311300, PI3K